Transport, periplasmatic in Pseudomonas putida NBRC 14164 (part 2 of 2)
Subsystem of AGORA2 Pseudomonas putida NBRC 14164, a genome-scale metabolic model of Pseudomonas putida NBRC 14164, version 2.01. It holds 355 reactions.
Reactions are grouped by the subsystem they have in other AGORA2 strains.

- Glycerol [cytoplasm] <=> Glycerol [periplasm]. Glycerol Transport via Channel, periplasmatic, no gene assigned.
- Glycyl-L-glutamine [extracellular] <=> Glycyl-L-glutamine [periplasm]. Glycyl-L-glutamine diffusion extracellular to periplasm, no gene assigned.
- ATP [cytoplasm] + Glycyl-L-glutamine [periplasm] + H2O [cytoplasm] => ADP [cytoplasm] + Glycyl-L-glutamine [cytoplasm] + H+ [cytoplasm] + phosphate [cytoplasm]. Glycyl-L-glutamine transport via ABC system, periplasmatic, no gene assigned.
- Glycyl-L-glutamate [extracellular] <=> Glycyl-L-glutamate [periplasm]. Glycyl-L-glutamate diffusion extracellular to periplasm, no gene assigned.
- ATP [cytoplasm] + Glycyl-L-glutamate [periplasm] + H2O [cytoplasm] => ADP [cytoplasm] + Glycyl-L-glutamate [cytoplasm] + H+ [cytoplasm] + phosphate [cytoplasm]. Glycyl-L-glutamate transport via ABC system, periplasmatic, no gene assigned.
- Glycylleucine [extracellular] <=> Glycylleucine [periplasm]. Glycylleucine diffusion extracellular to periplasm, no gene assigned.
- Glycylleucine [periplasm] + H+ [periplasm] => Glycylleucine [cytoplasm] + H+ [cytoplasm]. Transport of Glycylleucine by the Apical Pept1 Amino Acid Transporters, periplasmatic, no gene assigned.
- Glycyl-L-methionine [extracellular] <=> Glycyl-L-methionine [periplasm]. Glycyl-L-methionine diffusion extracellular to periplasm, no gene assigned.
- ATP [cytoplasm] + Glycyl-L-methionine [periplasm] + H2O [cytoplasm] => ADP [cytoplasm] + Glycyl-L-methionine [cytoplasm] + H+ [cytoplasm] + phosphate [cytoplasm]. Glycyl-L-methionine transport via ABC system, periplasmatic, no gene assigned.
- Glycylphenylalanine [extracellular] <=> Glycylphenylalanine [periplasm]. Glycylphenylalanine diffusion extracellular to periplasm, no gene assigned.
- ATP [cytoplasm] + Glycylphenylalanine [periplasm] + H2O [cytoplasm] => ADP [cytoplasm] + Glycylphenylalanine [cytoplasm] + H+ [cytoplasm] + phosphate [cytoplasm]. Glycyl-L-phenylalanine transport via ABC system, periplasmatic, no gene assigned.
- Glycylproline [extracellular] <=> Glycylproline [periplasm]. Glycylproline diffusion extracellular to periplasm, no gene assigned.
- ATP [cytoplasm] + Glycylproline [periplasm] + H2O [cytoplasm] => ADP [cytoplasm] + Glycylproline [cytoplasm] + H+ [cytoplasm] + phosphate [cytoplasm]. Glycyl-L-proline transport via ABC system, periplasmatic, no gene assigned.
- Glycyl-L-tyrosine [extracellular] <=> Glycyl-L-tyrosine [periplasm]. Glycyl-L-tyrosine diffusion extracellular to periplasm, no gene assigned.
- ATP [cytoplasm] + Glycyl-L-tyrosine [periplasm] + H2O [cytoplasm] => ADP [cytoplasm] + Glycyl-L-tyrosine [cytoplasm] + H+ [cytoplasm] + phosphate [cytoplasm]. Glycyl-L-tyrosine transport via ABC system, periplasmatic, no gene assigned.
- Glycine [extracellular] <=> Glycine [periplasm]. Glycine diffusion extracellular to periplasm, no gene assigned.
- Glycine [periplasm] + H+ [periplasm] <=> Glycine [cytoplasm] + H+ [cytoplasm]. Glycine Reversible Transport via Proton Symport, periplasmatic, no gene assigned.
- H2O [extracellular] <=> H2O [periplasm]. Water diffusion extracellular to periplasm, no gene assigned.
- H2O [periplasm] <=> H2O [cytoplasm]. H2O Transport via Diffusion, periplasmatic, no gene assigned.
- Malonate [extracellular] <=> Malonate [periplasm]. Malonate diffusion extracellular to periplasm, no gene assigned.
- Malonate [periplasm] + Sodium [periplasm] <=> Malonate [cytoplasm] + Sodium [cytoplasm]. Transport of malonate [extraorganism-cytosol](secondary symport), periplasmatic, no gene assigned.
- Hexadecanoate (n-C16:0) [extracellular] <=> Hexadecanoate (n-C16:0) [periplasm]. Hexadecanoate (n-C16:0) diffusion extracellular to periplasm, no gene assigned.
- H+ [periplasm] + Hexadecanoate (n-C16:0) [periplasm] => H+ [cytoplasm] + Hexadecanoate (n-C16:0) [cytoplasm]. Hexadecanoate transport via proton symport, periplasmatic, no gene assigned.
- hexanesulfonate [extracellular] <=> hexanesulfonate [periplasm]. hexanesulfonate diffusion extracellular to periplasm, no gene assigned.
- ATP [cytoplasm] + H2O [cytoplasm] + hexanesulfonate [periplasm] => ADP [cytoplasm] + H+ [cytoplasm] + hexanesulfonate [cytoplasm] + phosphate [cytoplasm]. hexanesulfonate transport via ABC system, periplasmatic, no gene assigned.
- ATP [cytoplasm] + H2O [cytoplasm] + Hg2+ [cytoplasm] => ADP [cytoplasm] + H+ [cytoplasm] + Hg2+ [periplasm] + phosphate [cytoplasm]. Mercury (Hg+2) ABC transporter, periplasmatic, no gene assigned.
- Hg2+ [extracellular] <=> Hg2+ [periplasm]. Hg2+ diffusion extracellular to periplasm, no gene assigned.
- L-histidine [extracellular] <=> L-histidine [periplasm]. L-histidine diffusion extracellular to periplasm, no gene assigned.
- ATP [cytoplasm] + H2O [cytoplasm] + L-histidine [periplasm] => ADP [cytoplasm] + H+ [cytoplasm] + L-histidine [cytoplasm] + phosphate [cytoplasm]. L-histidine transport via ABC system, periplasmatic (EC 3.6.3.21), no gene assigned.
- H+ [periplasm] + L-histidine [periplasm] <=> H+ [cytoplasm] + L-histidine [cytoplasm]. L-histidine reversible transport via proton symport, periplasmatic, no gene assigned.
- Hypoxanthine [extracellular] <=> Hypoxanthine [periplasm]. Hypoxanthine diffusion extracellular to periplasm, no gene assigned.
- Hypoxanthine [periplasm] <=> Hypoxanthine [cytoplasm]. Hypoxanthine Transport, periplasmatic, no gene assigned.
- H+ [extracellular] <=> H+ [periplasm]. proton diffusion extracellular to periplasm, no gene assigned.
- L-isoleucine [extracellular] <=> L-isoleucine [periplasm]. L-isoleucine diffusion extracellular to periplasm, no gene assigned.
- ATP [cytoplasm] + H2O [cytoplasm] + L-isoleucine [periplasm] => ADP [cytoplasm] + H+ [cytoplasm] + L-isoleucine [cytoplasm] + phosphate [cytoplasm]. L-isoleucine transport via ABC system, periplasmatic, no gene assigned.
- H+ [periplasm] + L-isoleucine [periplasm] <=> H+ [cytoplasm] + L-isoleucine [cytoplasm]. L-isoleucine reversible transport via proton symport, periplasmatic, no gene assigned.
- myo-inositol [extracellular] <=> myo-inositol [periplasm]. myo-inositol diffusion extracellular to periplasm, no gene assigned.
- H+ [periplasm] + myo-inositol [periplasm] <=> H+ [cytoplasm] + myo-inositol [cytoplasm]. Transport of Inositol via Proton Symport, periplasmatic, no gene assigned.
- Isethionic acid [extracellular] <=> Isethionic acid [periplasm]. Isethionic acid diffusion extracellular to periplasm, no gene assigned.
- ATP [cytoplasm] + H2O [cytoplasm] + Isethionic acid [periplasm] => ADP [cytoplasm] + H+ [cytoplasm] + Isethionic acid [cytoplasm] + phosphate [cytoplasm]. isethionate transport via ABC system, periplasmatic, no gene assigned.
- Isovalerate, 3-Methylbutanoate [extracellular] <=> Isovalerate, 3-Methylbutanoate [periplasm]. Isovalerate, 3-Methylbutanoate diffusion extracellular to periplasm, no gene assigned.
- H+ [periplasm] + Isovalerate, 3-Methylbutanoate [periplasm] <=> H+ [cytoplasm] + Isovalerate, 3-Methylbutanoate [cytoplasm]. Isovalerate transport via proton symport, periplasmatic, no gene assigned.
- D-lactate [extracellular] <=> D-lactate [periplasm]. D-lactate diffusion extracellular to periplasm, no gene assigned.
- H+ [periplasm] + D-lactate [periplasm] <=> H+ [cytoplasm] + D-lactate [cytoplasm]. D-Lactate Transport via Proton Symport, periplasmatic, no gene assigned.
- L-lactate [extracellular] <=> L-lactate [periplasm]. L-lactate diffusion extracellular to periplasm, no gene assigned.
- H+ [periplasm] + L-lactate [periplasm] <=> H+ [cytoplasm] + L-lactate [cytoplasm]. L-Lactate Reversible Transport via Proton Symport, periplasmatic, no gene assigned.
- L-cysteate(1-) [extracellular] <=> L-cysteate(1-) [periplasm]. L-cysteate(1-) diffusion extracellular to periplasm, no gene assigned.
- L-cysteate(1-) [periplasm] + ATP [cytoplasm] + H2O [cytoplasm] => L-cysteate(1-) [cytoplasm] + ADP [cytoplasm] + H+ [cytoplasm] + phosphate [cytoplasm]. L-cysteate transport via ABC system, periplasmatic, no gene assigned.
- L-leucine [extracellular] <=> L-leucine [periplasm]. L-leucine diffusion extracellular to periplasm, no gene assigned.
- ATP [cytoplasm] + H2O [cytoplasm] + L-leucine [periplasm] => ADP [cytoplasm] + H+ [cytoplasm] + L-leucine [cytoplasm] + phosphate [cytoplasm]. L-leucine transport via ABC system, periplasmatic, no gene assigned.
- H+ [periplasm] + L-leucine [periplasm] <=> H+ [cytoplasm] + L-leucine [cytoplasm]. L-leucine reversible transport via proton symport, periplasmatic, no gene assigned.
- L-lysine [extracellular] <=> L-lysine [periplasm]. L-lysine diffusion extracellular to periplasm, no gene assigned.
- ATP [cytoplasm] + H2O [cytoplasm] + L-lysine [periplasm] => ADP [cytoplasm] + H+ [cytoplasm] + L-lysine [cytoplasm] + phosphate [cytoplasm]. L-lysine transport via ABC system, periplasmatic (EC 3.6.3.21), no gene assigned.
- H+ [periplasm] + L-lysine [periplasm] <=> H+ [cytoplasm] + L-lysine [cytoplasm]. L-lysine reversible transport via proton symport, periplasmatic, no gene assigned.
- H+ [periplasm] + L-lysine [cytoplasm] => H+ [cytoplasm] + L-lysine [periplasm]. L-lysine transport out via proton antiport (cytoplasm to extracellular), periplasmatic, no gene assigned.
- Maltose [extracellular] <=> Maltose [periplasm]. Maltose diffusion extracellular to periplasm, no gene assigned.
- Maltose [periplasm] + Phosphoenolpyruvate [cytoplasm] => Maltose 6-phosphate [cytoplasm] + Pyruvate [cytoplasm]. maltose transport via PEP:Pyr PTS, periplasmatic, no gene assigned.
- L-malate [extracellular] <=> L-malate [periplasm]. (S)-malate(2-) diffusion extracellular to periplasm, no gene assigned.
- 2 H+ [periplasm] + L-malate [periplasm] => 2 H+ [cytoplasm] + L-malate [cytoplasm]. Malate transport via proton symport (2 H), periplasmatic, no gene assigned.
- H+ [periplasm] + L-malate [periplasm] <=> H+ [cytoplasm] + L-malate [cytoplasm]. L-malate reversible transport via proton symport, periplasmatic, no gene assigned.
- D-Mannose [extracellular] <=> D-Mannose [periplasm]. D-Mannose diffusion extracellular to periplasm, no gene assigned.
- D-Mannose [periplasm] + Phosphoenolpyruvate [cytoplasm] => D-Mannose 6-phosphate [cytoplasm] + Pyruvate [cytoplasm]. D-mannose transport via PEP:Pyr PTS, periplasmatic, no gene assigned.
- L-methionyl-L-alanine [extracellular] <=> L-methionyl-L-alanine [periplasm]. L-methionyl-L-alanine diffusion extracellular to periplasm, no gene assigned.
- ATP [cytoplasm] + H2O [cytoplasm] + L-methionyl-L-alanine [periplasm] => ADP [cytoplasm] + H+ [cytoplasm] + L-methionyl-L-alanine [cytoplasm] + phosphate [cytoplasm]. L-methionyl-L-alanine transport via ABC system, periplasmatic, no gene assigned.
- L-methionine-R-sulfoxide [extracellular] <=> L-methionine-R-sulfoxide [periplasm]. L-methionine-R-sulfoxide diffusion extracellular to periplasm, no gene assigned.
- ATP [cytoplasm] + H2O [cytoplasm] + L-methionine-R-sulfoxide [periplasm] => ADP [cytoplasm] + H+ [cytoplasm] + L-methionine-R-sulfoxide [cytoplasm] + phosphate [cytoplasm]. L-methionine R-oxide transport via ABC system, periplasmatic, no gene assigned.
- L-Methionine Sulfoxide [extracellular] <=> L-Methionine Sulfoxide [periplasm]. L-Methionine Sulfoxide diffusion extracellular to periplasm, no gene assigned.
- ATP [cytoplasm] + H2O [cytoplasm] + L-Methionine Sulfoxide [periplasm] => ADP [cytoplasm] + H+ [cytoplasm] + L-Methionine Sulfoxide [cytoplasm] + phosphate [cytoplasm]. L-methionine S-oxide transport via ABC system, periplasmatic, no gene assigned.
- D-Methionine [extracellular] <=> D-Methionine [periplasm]. D-Methionine diffusion extracellular to periplasm, no gene assigned.
- ATP [cytoplasm] + H2O [cytoplasm] + D-Methionine [periplasm] => ADP [cytoplasm] + H+ [cytoplasm] + D-Methionine [cytoplasm] + phosphate [cytoplasm]. D-methionine transport via ABC system, periplasmatic, no gene assigned.
- L-methionine [extracellular] <=> L-methionine [periplasm]. L-methionine diffusion extracellular to periplasm, no gene assigned.
- ATP [cytoplasm] + H2O [cytoplasm] + L-methionine [periplasm] => ADP [cytoplasm] + H+ [cytoplasm] + L-methionine [cytoplasm] + phosphate [cytoplasm]. L-methionine transport via ABC system, periplasmatic, no gene assigned.
- magnesium [extracellular] <=> magnesium [periplasm]. magnesium diffusion extracellular to periplasm, no gene assigned.
- ATP [cytoplasm] + H2O [cytoplasm] + magnesium [periplasm] => ADP [cytoplasm] + H+ [cytoplasm] + magnesium [cytoplasm] + phosphate [cytoplasm]. magnesium transport via ABC system, periplasmatic, no gene assigned.
- magnesium [cytoplasm] <=> magnesium [periplasm]. magnesium transport in/out via permease (no H+), periplasmatic, no gene assigned.
- Mn2+ [extracellular] <=> Mn2+ [periplasm]. Mn2+ diffusion extracellular to periplasm, no gene assigned.
- H+ [periplasm] + Mn2+ [periplasm] => H+ [cytoplasm] + Mn2+ [cytoplasm]. manganese transport in via proton symport, periplasmatic, no gene assigned.
- D-Mannitol [extracellular] <=> D-Mannitol [periplasm]. D-Mannitol diffusion extracellular to periplasm, no gene assigned.
- D-Mannitol [periplasm] + Phosphoenolpyruvate [cytoplasm] => D-Mannitol 1-phosphate [cytoplasm] + Pyruvate [cytoplasm]. mannitol transport via PEP:Pyr PTS, periplasmatic, no gene assigned.
- 3-(n-Morpholino)Propanesulfonic Acid [extracellular] <=> 3-(n-Morpholino)Propanesulfonic Acid [periplasm]. 3-(n-Morpholino)Propanesulfonic Acid diffusion extracellular to periplasm, no gene assigned.
- ATP [cytoplasm] + H2O [cytoplasm] + 3-(n-Morpholino)Propanesulfonic Acid [periplasm] => ADP [cytoplasm] + H+ [cytoplasm] + 3-(n-Morpholino)Propanesulfonic Acid [cytoplasm] + phosphate [cytoplasm]. MOPS transport via ABC system, periplasmatic, no gene assigned.
- Menaquinone 7 [extracellular] <=> Menaquinone 7 [periplasm]. Menaquinone 7 diffusion extracellular to periplasm, no gene assigned.
- Menaquinone 7 [periplasm] => Menaquinone 7 [cytoplasm]. Menaquinone secretion (menaquinone 7), periplasmatic, no gene assigned.
- methanesulfonate [extracellular] <=> methanesulfonate [periplasm]. methanesulfonate diffusion extracellular to periplasm, no gene assigned.
- ATP [cytoplasm] + H2O [cytoplasm] + methanesulfonate [periplasm] => ADP [cytoplasm] + H+ [cytoplasm] + methanesulfonate [cytoplasm] + phosphate [cytoplasm]. methanesulfonate transport via ABC system (periplasm), periplasmatic, no gene assigned.
- Sodium [extracellular] <=> Sodium [periplasm]. Sodium diffusion extracellular to periplasm, no gene assigned.
- H+ [periplasm] + Sodium [cytoplasm] <=> H+ [cytoplasm] + Sodium [periplasm]. Sodium Proton Antiporter (H:Na Is 1:1), periplasmatic, no gene assigned.
- Nitrosochloramphenicol [extracellular] <=> Nitrosochloramphenicol [periplasm]. Nitrosochloramphenicol diffusion extracellular to periplasm, no gene assigned.
- Nitrosochloramphenicol [periplasm] <=> Nitrosochloramphenicol [cytoplasm]. Nitrosochloramphenicol transport, reversible, hypothetical reaction, periplasmatic, no gene assigned.
- Ammonium [periplasm] <=> Ammonium [cytoplasm]. Transport of Ammonium ion, periplasmatic, no gene assigned.
- Ammonium [extracellular] <=> Ammonium [periplasm]. Ammonium diffusion extracellular to periplasm, no gene assigned.
- NMN [extracellular] <=> NMN [periplasm]. NMN diffusion extracellular to periplasm, no gene assigned.
- NMN [periplasm] => NMN [cytoplasm]. NMN permease, periplasmatic, no gene assigned.
- Nitrite [extracellular] <=> Nitrite [periplasm]. Nitrite diffusion extracellular to periplasm, no gene assigned.
- H+ [periplasm] + Nitrite [periplasm] <=> H+ [cytoplasm] + Nitrite [cytoplasm]. nitrite transport in via proton symport, reversible, periplasmatic, no gene assigned.
- Nitrate [extracellular] <=> Nitrate [periplasm]. Nitrate diffusion extracellular to periplasm, no gene assigned.
- ATP [cytoplasm] + H2O [cytoplasm] + Nitrate [periplasm] => ADP [cytoplasm] + H+ [cytoplasm] + Nitrate [cytoplasm] + phosphate [cytoplasm]. nitrate transport via ABC system, periplasmatic (EC 3.6.3.26), no gene assigned.
- H+ [periplasm] + Nitrate [periplasm] => H+ [cytoplasm] + Nitrate [cytoplasm]. nitrate transport in via proton symport, periplasmatic, no gene assigned.
- Nitrazepam, Benzalin, Neozepam [extracellular] <=> Nitrazepam, Benzalin, Neozepam [periplasm]. Nitrazepam, Benzalin, Neozepam diffusion extracellular to periplasm, no gene assigned.
- Nitrazepam, Benzalin, Neozepam [periplasm] <=> Nitrazepam, Benzalin, Neozepam [cytoplasm]. Nitrazepam transport, reversible, hypothetical reaction, periplasmatic, no gene assigned.
- O2 [periplasm] => O2 [cytoplasm]. O2 transport in via diffusion, periplasmatic, no gene assigned.
- O2 [extracellular] <=> O2 [periplasm]. O2 diffusion extracellular to periplasm, no gene assigned.
- octadecanoate (n-C18:0) [extracellular] <=> octadecanoate (n-C18:0) [periplasm]. octadecanoate (n-C18:0) diffusion extracellular to periplasm, no gene assigned.
- H+ [periplasm] + octadecanoate (n-C18:0) [periplasm] => H+ [cytoplasm] + octadecanoate (n-C18:0) [cytoplasm]. Octadecanoate transport via proton symport, periplasmatic, no gene assigned.
- oxalate(2-) [cytoplasm] => oxalate(2-) [periplasm]. Oxalate secretion by diffusion, periplasmatic, no gene assigned.
- oxalate(2-) [extracellular] <=> oxalate(2-) [periplasm]. oxalate(2-) diffusion extracellular to periplasm, no gene assigned.
- Lead [extracellular] <=> Lead [periplasm]. Lead diffusion extracellular to periplasm, no gene assigned.
- ATP [cytoplasm] + H2O [cytoplasm] + Lead [cytoplasm] => ADP [cytoplasm] + H+ [cytoplasm] + Lead [periplasm] + phosphate [cytoplasm]. Lead (Pb+2) ABC transporter, periplasmatic, no gene assigned.
- Protoheme [extracellular] <=> Protoheme [periplasm]. Protoheme diffusion extracellular to periplasm, no gene assigned.
- ATP [cytoplasm] + H2O [cytoplasm] + Protoheme [periplasm] => ADP [cytoplasm] + H+ [cytoplasm] + Protoheme [cytoplasm] + phosphate [cytoplasm]. Heme transport via ABC system, periplasmatic, no gene assigned.
- L-phenylalanine [extracellular] <=> L-phenylalanine [periplasm]. L-phenylalanine diffusion extracellular to periplasm, no gene assigned.
- H+ [periplasm] + L-phenylalanine [periplasm] <=> H+ [cytoplasm] + L-phenylalanine [cytoplasm]. L-phenylalanine reversible transport via proton symport, periplasmatic, no gene assigned.
- keto-phenylpyruvate [extracellular] <=> keto-phenylpyruvate [periplasm]. keto-phenylpyruvate diffusion extracellular to periplasm, no gene assigned.
- H+ [periplasm] + keto-phenylpyruvate [periplasm] <=> H+ [cytoplasm] + keto-phenylpyruvate [cytoplasm]. Phenylpyruvate transport in via proton symport reversible, periplasmatic, no gene assigned.
- ATP [cytoplasm] + H2O [cytoplasm] + phosphate [periplasm] => ADP [cytoplasm] + H+ [cytoplasm] + 2 phosphate [cytoplasm]. phosphate transport via ABC system, periplasmatic, no gene assigned.
- H+ [periplasm] + phosphate [periplasm] => H+ [cytoplasm] + phosphate [cytoplasm]. PIt6b irreversible, periplasmatic, no gene assigned.
- 3 Sodium [periplasm] + phosphate [periplasm] => 3 Sodium [cytoplasm] + phosphate [cytoplasm]. PIt7ir, periplasmatic, no gene assigned.
- phosphate [extracellular] <=> phosphate [periplasm]. hydrogenphosphate diffusion extracellular to periplasm, no gene assigned.
- H+ [cytoplasm] + Propionate [cytoplasm] <=> H+ [periplasm] + Propionate [periplasm]. Propionate transport via proton symport reversible, periplasmatic, no gene assigned.
- Propionate [extracellular] <=> Propionate [periplasm]. propionate diffusion extracellular to periplasm, no gene assigned.
- H+ [cytoplasm] + Diphosphate [cytoplasm] => H+ [periplasm] + Diphosphate [periplasm]. Diphosphate export via proton symport, periplasmatic, no gene assigned.
- Diphosphate [extracellular] <=> Diphosphate [periplasm]. Diphosphate diffusion extracellular to periplasm, no gene assigned.
- L-proline [extracellular] <=> L-proline [periplasm]. L-proline diffusion extracellular to periplasm, no gene assigned.
- L-proline [periplasm] <=> L-proline [cytoplasm]. Transport of Proline via Pat4, periplasmatic, no gene assigned.
- ATP [cytoplasm] + H2O [cytoplasm] + L-proline [periplasm] => ADP [cytoplasm] + H+ [cytoplasm] + phosphate [cytoplasm] + L-proline [cytoplasm]. L-proline transport via ABC system, periplasmatic, no gene assigned.
- H+ [periplasm] + L-proline [periplasm] => H+ [cytoplasm] + L-proline [cytoplasm]. L proline transport in via proton symport, periplasmatic, no gene assigned.
- Sodium [periplasm] + L-proline [periplasm] => Sodium [cytoplasm] + L-proline [cytoplasm]. Na+/Proline-L Symporter, periplasmatic, no gene assigned.
- Putrescine [extracellular] <=> Putrescine [periplasm]. Putrescine diffusion extracellular to periplasm, no gene assigned.
- ATP [cytoplasm] + H2O [cytoplasm] + Putrescine [periplasm] => ADP [cytoplasm] + H+ [cytoplasm] + phosphate [cytoplasm] + Putrescine [cytoplasm]. Putrescine-ABC transport, periplasmatic (EC 3.6.3.31), no gene assigned.
- H+ [periplasm] + Putrescine [periplasm] <=> H+ [cytoplasm] + Putrescine [cytoplasm]. putrescine transport in via proton symport, periplasmatic, no gene assigned.
- Pyruvate [extracellular] <=> Pyruvate [periplasm]. pyruvate diffusion extracellular to periplasm, no gene assigned.
- Riboflavin [extracellular] <=> Riboflavin [periplasm]. Riboflavin diffusion extracellular to periplasm, no gene assigned.
- H+ [periplasm] + Riboflavin [periplasm] <=> H+ [cytoplasm] + Riboflavin [cytoplasm]. riboflavin transport in via proton symport reversible, periplasmatic, no gene assigned.
- D-ribose [extracellular] <=> D-ribose [periplasm]. D-ribose diffusion extracellular to periplasm, no gene assigned.
- ATP [cytoplasm] + H2O [cytoplasm] + D-ribose [periplasm] => ADP [cytoplasm] + H+ [cytoplasm] + phosphate [cytoplasm] + D-ribose [cytoplasm]. D-ribose transport via ABC system, periplasmatic (EC 3.6.3.17), no gene assigned.
- ATP [cytoplasm] + H2O [cytoplasm] + D-ribose [cytoplasm] => ADP [cytoplasm] + H+ [cytoplasm] + phosphate [cytoplasm] + D-ribose [periplasm]. D-ribose transport out via ABC system, periplasmatic, no gene assigned.
- Salicin [extracellular] <=> Salicin [periplasm]. Salicin diffusion extracellular to periplasm, no gene assigned.
- Phosphoenolpyruvate [cytoplasm] + Salicin [periplasm] => Pyruvate [cytoplasm] + Salicin 6-phosphate [cytoplasm]. salicin transport via PEP:Pyr PTS, periplasmatic, no gene assigned.
- D-glucitol [extracellular] <=> D-glucitol [periplasm]. D-glucitol diffusion extracellular to periplasm, no gene assigned.
- Phosphoenolpyruvate [cytoplasm] + D-glucitol [periplasm] => Pyruvate [cytoplasm] + D-Sorbitol 6-phosphate [cytoplasm]. D sorbitol transport via PEPPyr PTS, periplasmatic, no gene assigned.
- D-serine [extracellular] <=> D-serine [periplasm]. D-serine diffusion extracellular to periplasm, no gene assigned.
- H+ [periplasm] + D-serine [periplasm] <=> H+ [cytoplasm] + D-serine [cytoplasm]. d_Serine transport via proton symport, periplasmatic, no gene assigned.
- L-serine [extracellular] <=> L-serine [periplasm]. L-serine diffusion extracellular to periplasm, no gene assigned.
- H+ [periplasm] + L-serine [periplasm] <=> H+ [cytoplasm] + L-serine [cytoplasm]. L-serine reversible transport via proton symport, periplasmatic, no gene assigned.
- sulfate [extracellular] <=> sulfate [periplasm]. sulfate diffusion extracellular to periplasm, no gene assigned.
- H+ [periplasm] + sulfate [periplasm] <=> H+ [cytoplasm] + sulfate [cytoplasm]. sulfate transport in via proton symport, periplasmatic, no gene assigned.
- ATP [cytoplasm] + H2O [cytoplasm] + sulfate [periplasm] => ADP [cytoplasm] + H+ [cytoplasm] + phosphate [cytoplasm] + sulfate [cytoplasm]. sulfate transport via ABC system, periplasmatic (EC 3.6.3.25), no gene assigned.
- Spermidine [extracellular] <=> Spermidine [periplasm]. Spermidine diffusion extracellular to periplasm, no gene assigned.
- ATP [cytoplasm] + H2O [cytoplasm] + Spermidine [periplasm] => ADP [cytoplasm] + H+ [cytoplasm] + phosphate [cytoplasm] + Spermidine [cytoplasm]. spermidine transport via ABC system, periplasmatic (EC 3.6.3.31), no gene assigned.
- Succinate [extracellular] <=> Succinate [periplasm]. Succinate diffusion extracellular to periplasm, no gene assigned.
- 2 H+ [periplasm] + Succinate [periplasm] => 2 H+ [cytoplasm] + Succinate [cytoplasm]. succinate transport via proton symport (2 H), periplasmatic, no gene assigned.
- Succinate [cytoplasm] <=> Succinate [periplasm]. Succinate transport via diffusion, periplasmatic, no gene assigned.
- Sucrose [extracellular] <=> Sucrose [periplasm]. Sucrose diffusion extracellular to periplasm, no gene assigned.
- Phosphoenolpyruvate [cytoplasm] + Sucrose [periplasm] => Pyruvate [cytoplasm] + Sucrose 6-phosphate [cytoplasm]. sucrose transport via PEP:Pyr PTS, periplasmatic, no gene assigned.
- sulfoacetate [extracellular] <=> sulfoacetate [periplasm]. sulfoacetate diffusion extracellular to periplasm, no gene assigned.
- ATP [cytoplasm] + H2O [cytoplasm] + sulfoacetate [periplasm] => ADP [cytoplasm] + H+ [cytoplasm] + phosphate [cytoplasm] + sulfoacetate [cytoplasm]. sulfoacetate transport via ABC system, periplasmatic, no gene assigned.
- Taurine [extracellular] <=> Taurine [periplasm]. Taurine diffusion extracellular to periplasm, no gene assigned.
- ATP [cytoplasm] + H2O [cytoplasm] + Taurine [periplasm] => ADP [cytoplasm] + H+ [cytoplasm] + phosphate [cytoplasm] + Taurine [cytoplasm]. taurine transport via ABC system, periplasmatic (EC 3.6.3.36), no gene assigned.
- Thiamin [extracellular] <=> Thiamin [periplasm]. Thiamin diffusion extracellular to periplasm, no gene assigned.
- H+ [cytoplasm] + Thiamin [periplasm] <=> H+ [periplasm] + Thiamin [cytoplasm]. Thiamine Transport in via Proton Antiport, periplasmatic, no gene assigned.
- Trehalose [extracellular] <=> Trehalose [periplasm]. Trehalose diffusion extracellular to periplasm, no gene assigned.
- Phosphoenolpyruvate [cytoplasm] + Trehalose [periplasm] => Pyruvate [cytoplasm] + alpha,alpha-Trehalose 6-phosphate [cytoplasm]. trehalose transport via PEP:Pyr PTS, periplasmatic (EC 2.7.1.69), no gene assigned.
- L-tryptophan [extracellular] <=> L-tryptophan [periplasm]. L-tryptophan diffusion extracellular to periplasm, no gene assigned.
- H+ [periplasm] + L-tryptophan [periplasm] <=> H+ [cytoplasm] + L-tryptophan [cytoplasm]. L-tryptophan reversible transport via proton symport, periplasmatic, no gene assigned.
- thiosulfate(2-) [extracellular] <=> thiosulfate(2-) [periplasm]. thiosulfate(2-) diffusion extracellular to periplasm, no gene assigned.
- ATP [cytoplasm] + H2O [cytoplasm] + thiosulfate(2-) [periplasm] => ADP [cytoplasm] + H+ [cytoplasm] + phosphate [cytoplasm] + thiosulfate(2-) [cytoplasm]. thiosulfate transport via ABC system, periplasmatic (EC 3.6.3.25), no gene assigned.
- tetradecanoate (n-C14:0) [extracellular] <=> tetradecanoate (n-C14:0) [periplasm]. tetradecanoate (n-C14:0) diffusion extracellular to periplasm, no gene assigned.
- H+ [periplasm] + tetradecanoate (n-C14:0) [periplasm] => H+ [cytoplasm] + tetradecanoate (n-C14:0) [cytoplasm]. Tetradecanoate transport via proton symport, periplasmatic, no gene assigned.
- L-tyrosine [extracellular] <=> L-tyrosine [periplasm]. L-tyrosine diffusion extracellular to periplasm, no gene assigned.
- H+ [periplasm] + L-tyrosine [periplasm] <=> H+ [cytoplasm] + L-tyrosine [cytoplasm]. L-tyrosine reversible transport via proton symport, periplasmatic, no gene assigned.
- uracil [extracellular] <=> uracil [periplasm]. uracil diffusion extracellular to periplasm, no gene assigned.
- H+ [periplasm] + uracil [periplasm] => H+ [cytoplasm] + uracil [cytoplasm]. uracil transport in via proton symport, periplasmatic, no gene assigned.
- Urea [extracellular] <=> Urea [periplasm]. Urea diffusion extracellular to periplasm, no gene assigned.
- Urea [periplasm] <=> Urea [cytoplasm]. Urea Transport via Facilitate Diffusion, periplasmatic, no gene assigned.
- L-valine [extracellular] <=> L-valine [periplasm]. L-valine diffusion extracellular to periplasm, no gene assigned.
- ATP [cytoplasm] + H2O [cytoplasm] + L-valine [periplasm] => ADP [cytoplasm] + H+ [cytoplasm] + phosphate [cytoplasm] + L-valine [cytoplasm]. L-valine transport via ABC system, periplasmatic, no gene assigned.
- H+ [periplasm] + L-valine [periplasm] <=> H+ [cytoplasm] + L-valine [cytoplasm]. L-valine reversible transport via proton symport, periplasmatic, no gene assigned.
- Xanthine [extracellular] <=> Xanthine [periplasm]. Xanthine diffusion extracellular to periplasm, no gene assigned.
- H+ [periplasm] + Xanthine [periplasm] => H+ [cytoplasm] + Xanthine [cytoplasm]. xanthine transport in via proton symport, periplasmatic, no gene assigned.